One subsystem of Path2Models BMID000000141802, a genome-scale metabolic model of Yersinia pestis KIM10+: 4 reactions and 3 genes.
The model assigns no subsystems; reactions are grouped by the KEGG pathway of their KEGG reaction, so a group may be only a fragment of its pathway. Arrows are two-way because the pipeline did not curate directions.

1. Glutathione: 15-HPETE oxidoreductase, EC 1.11.1.9
   15(S)-HPETE(1-) + 2 glutathione <-> glutathione disulfide(2-) + H2O + 15(S)-HETE(1-)  (intracellular)
   Genes: y1915
   KEGG R07035

2. Glutathione: 5-HPETE oxidoreductase, EC 1.11.1.9
   2 glutathione + 5(S)-HPTE <-> glutathione disulfide(2-) + H2O + 5-hydroxy-6E,8Z,11Z,14Z-icosatetraenoate  (intracellular)
   Genes: y1915
   KEGG R07034

3. Phosphatidylcholine 2-acylhydrolase, EC 3.1.1.4
   arachidonate + 1-acylglycerophosphocholine <-> a 1,2-diacyl-sn-glycero-3-phosphocholine + H2O  (intracellular)
   Genes: y0396
   KEGG R01317

4. (5-Glutamyl)-peptide:amino-acid 5-glutamyltransferase, EC 2.3.2.2
   H(+) + an L-amino acid + leukotriene C4 <-> 5-L-glutamyl amino acid + leukotriene D4  (intracellular)
   Genes: y0985
   KEGG R03867

Genes: y1915, y0396, y0985

Subsystem: Arachidonic acid metabolism